JX_bin_26_pep (JianfengLiu1/Biohydrogen_GEMs_iMeta): Anaplerotic Reactions
Organism: an organism or community that the file does not name
3 reactions and 1 gene.
The model file names no subsystems; reactions are grouped by the subsystem or pathway that their identifiers have in BiGG, VMH, KEGG or MetaCyc, so a group may be only a fragment of its pathway.

reaction | equation | compartment | EC | gene rule | PMID
PPA: Inorganic diphosphatase | H2O + Diphosphate → H+ + 2 Phosphate | cytosol | 3.6.1.1 | JX_bin_26_GM000696 | -
ME1: Malic enzyme (NAD) | L-Malate + Nicotinamide adenine dinucleotide → CO2 + Nicotinamide adenine dinucleotide - reduced + Pyruvate | cytosol | 1.1.1.38, 1.1.1.39 | - | -
ICL: Isocitrate lyase | Isocitrate → Glyoxylate + Succinate | cytosol | 4.1.3.1 | - | -